Biosynthesis of siderophore group nonribosomal peptides - Streptomyces sp. YIM 121038
KEGG pathway styi01053
Organism: Streptomyces sp. YIM 121038 (Prokaryotes > Bacteria > Actinomycetota > Streptomyces)
Projected from a reference pathway through KEGG orthologs, so not all of it need apply to this organism.
Class: Metabolism > Metabolism of terpenoids and polyketides

[Reactions]
* Chorismate <=> Isochorismate (R01717, EC 5.4.4.2). Catalysed by isochorismate synthase: dhbC (C9F11_03380).
* (2S,3S)-2,3-Dihydro-2,3-dihydroxybenzoate => 2,3-Dihydroxybenzoate. (2S,3S)-2,3-Dihydro-2,3-dihydroxybenzoate + NAD+ <=> 2,3-Dihydroxybenzoate + NADH + H+ (R01505, EC 1.3.1.28). Catalysed by 2,3-dihydro-2,3-dihydroxybenzoate dehydrogenase: dhbA (C9F11_03385).
* 2,3-Dihydroxybenzoate => Enterochelin. 6 ATP + 3 2,3-Dihydroxybenzoate + 3 L-Serine <=> Enterochelin + 6 AMP + 6 Diphosphate (R07644, EC 6.3.2.14). Catalysed by enterobactin synthetase component D / holo-[acyl-carrier protein] synthase: npt1 (C9F11_06675); 2,3-dihydroxybenzoate---[aryl-carrier protein] ligase: dhbE (C9F11_03375).
